Cell wall biosynthesis in Streptococcus pneumoniae TCH8431 19A
Subsystem of AGORA2 Streptococcus pneumoniae TCH8431 19A, a genome-scale metabolic model of Streptococcus pneumoniae TCH8431 19A, version 2.01. It holds 46 reactions and 19 genes.

- N-Acetyl-beta-D-mannosaminyl-1,4-N-acetyl-D- glucosaminyldiphosphoundecaprenol + 45 CDPglycerol <=> 45 CMP + 45 H+ + Prenol-45n teichoic acid in the cytosol. CDP-glycerol polyglycerophosphate glycerophosphotransferase, no gene assigned. MetaNetX MNXR28650.
- 45 D-alanine + 45 ATP + Prenol-45n teichoic acid => 45 AMP + 45 H2O + 45 Diphosphate + Prenol-45n teichoic acid-alanine substituted in the cytosol. D-alanine-polyphosphoribitol ligase, encoded by unknown gene and HMPREF0837_RS00945 and HMPREF0837_RS00950 and HMPREF0837_RS00955. MetaNetX MNXR28649.
- Peptidoglycan polymer (n-1 subunits) + Prenol-45n teichoic acid-alanine substituted <=> glycerol teichoic acid (n=45), linked, D-ala substituted + Undecaprenyl phosphate in the cytosol. Teichoic acid D-alanine substituted export, no gene assigned. MetaNetX MNXR28654.
- UDP-N-acetyl-alpha-D-glucosamine(2-) + Undecaprenyl phosphate => UMP + Undecaprenyl diphospho N-acetyl-glucosamine in the cytosol. UDP-N-acetylglucosamine:undecaprenylphosphate N-acetylglucosamine -1-phosphate transferase (EC 2.7.8.33), no gene assigned. MetaNetX MNXR81467.
- H2O + 30 UDP-N-acetyl-D-galactosamine(2-) + 30 UDPglucose <=> minor teichoic acid (acetylgalactosamine glucose phosphate, n=30) + 30 UDP + 30 UMP in the cytosol. Minor teichoic acid synthesis (n=30), no gene assigned. MetaNetX MNXR84311.
- UDP-N-acetylmuramoyl-L-alanyl-gamma-D-glutamyl-L-lysyl-D-alanyl-D-alanine + Undecaprenyl phosphate => Undecaprenyl-diphospho-N-acetylmuramoyl-L-alanyl-gamma-D-glutamyl-L-lysyl-D-alanyl-D-alanine + UMP in the cytosol. phospho-N-acetylmuramoyl-pentapeptide-transferase (gamma-glutamate) (EC 2.7.8.13), encoded by HMPREF0837_RS03120. MetaNetX MNXR55822.
- Undecaprenyl-diphospho-N-acetylmuramoyl-L-alanyl-gamma-D-glutamyl-L-lysyl-D-alanyl-D-alanine + UDP-N-acetyl-alpha-D-glucosamine(2-) => H+ + Undecaprenyl-diphospho-N-acetylmuramoyl-(N-acetylglucosamine)-L-alanyl-gamma-D-glutamyl-L-lysyl-D-alanyl-D-alanine + UDP in the cytosol. UDP-N-acetylglucosamine-N-acetylmuramyl-(pentapeptide)pyrophosphoryl-undecaprenol N-acetylglucosamine transferase (EC 2.4.1.227), encoded by HMPREF0837_RS04710. MetaNetX MNXR55984.
- ATP + Ammonium + Undecaprenyl-diphospho-N-acetylmuramoyl-(N-acetylglucosamine)-L-alanyl-gamma-D-glutamyl-L-lysyl-D-alanyl-D-alanine => ADP + H+ + phosphate + Undecaprenyl-diphospho-N-acetylmuramoyl-(N-acetylglucosamine)-L-alanyl-D-isoglutaminyl-L-lysyl-D-alanyl-D-alanine in the cytosol. glutamine synthetase (uaaGgla) (EC 6.3.1.2), encoded by HMPREF0837_RS03855. MetaNetX MNXR83020.
- Undecaprenyl phosphate + UDP-N-acetylmuramoyl-L-alanyl-D-glutamyl-meso-2,6-diaminopimeloyl-D-alanyl-D-alanine => Undecaprenyl-diphospho-N-acetylmuramoyl-L-alanyl-D-glutamyl-meso-2,6-diaminopimeloyl-D-alanyl-D-alanine + UMP in the cytosol. phospho-N-acetylmuramoyl-pentapeptide-transferase (meso-2,6-diaminopimelate) (EC 2.7.8.13), encoded by HMPREF0837_RS03120. MetaNetX MNXR4101.
- UDP-N-acetyl-alpha-D-glucosamine(2-) + Undecaprenyl-diphospho-N-acetylmuramoyl-L-alanyl-D-glutamyl-meso-2,6-diaminopimeloyl-D-alanyl-D-alanine => H+ + Undecaprenyl-diphospho-N-acetylmuramoyl-(N-acetylglucosamine)-L-ala-D-glu-meso-2,6-diaminopimeloyl-D-ala-D-ala + UDP in the cytosol. UDP-N-acetylglucosamine-N-acetylmuramyl-(pentapeptide)pyrophosphoryl-undecaprenol N-acetylglucosamine transferase (EC 2.4.1.227), encoded by HMPREF0837_RS04710. MetaNetX MNXR55985.
- ATP + Ammonium + Undecaprenyl-diphospho-N-acetylmuramoyl-(N-acetylglucosamine)-L-ala-D-glu-meso-2,6-diaminopimeloyl-D-ala-D-ala => ADP + H+ + phosphate + Undecaprenyl-diphospho-N-acetylmuramoyl-(N-acetylglucosamine)-L-alanyl-D-glutaminyl-meso-2,6-diaminopimeloyl-D-alanyl-D-alanine in the cytosol. glutamine synthetase (uaagmda) (EC 6.3.1.2), encoded by HMPREF0837_RS03855. MetaNetX MNXR83021.
- Peptidoglycan polymer (n-1 subunits) + H+ + Undecaprenyl-diphospho-N-acetylmuramoyl-(N-acetylglucosamine)-L-ala-D-glu-meso-2,6-diaminopimeloyl-D-ala-D-ala => Peptidoglycan polymer (n subunits) + CO2 + Undecaprenyl diphosphate in the cytosol. Peptidoglycan subunit synthesis, encoded by HMPREF0837_RS00560 or HMPREF0837_RS03245 or HMPREF0837_RS00055. MetaNetX MNXR67415.
- H2O + Undecaprenyl diphosphate => H+ + phosphate + Undecaprenyl phosphate in the cytosol. undecaprenyl-diphosphatase (EC 3.6.1.27), encoded by HMPREF0837_RS03645. MetaNetX MNXR55989.
- Peptidoglycan polymer (n-1 subunits) + Prenol-45n teichoic acid-glucose substituted <=> glycerol teichoic acid (n=45), linked, glucose substituted + Undecaprenyl phosphate in the cytosol. Teichoic acid glucose substituted export, no gene assigned. MetaNetX MNXR28653.
- Peptidoglycan polymer (n-1 subunits) + Prenol-45n teichoic acid <=> glycerol teichoic acid (n=45), linked, unsubstituted + Undecaprenyl phosphate in the cytosol. Teichoic acid unsubstituted export, no gene assigned. MetaNetX MNXR28652.
- Prenol-45n teichoic acid + 45 UDPglucose <=> 45 H+ + Prenol-45n teichoic acid-glucose substituted + 45 UDP in the cytosol. Polyglycerol-phosphate alpha-glucosyltransferase, no gene assigned. MetaNetX MNXR80491.
- Acetyl-CoA + D-Glucosamine 1-phosphate => N-Acetyl-D-glucosamine 1-phosphate + CoA + H+ in the cytosol. glucosamine-1-phosphate N-acetyltransferase (EC 2.3.1.157), encoded by 525381.4.1490_5_4.peg. MetaNetX MNXR2417.
- ATP + Ammonium + Undecaprenyl-diphospho-N-acetylmuramoyl-(N-acetylglucosamine)-L-alanyl-D-glutamyl-L-lysyl-D-alanyl-D-alanine => ADP + H+ + phosphate + Undecaprenyl-diphospho-N-acetylmuramoyl-(N-acetylglucosamine)-L-alanyl-D-glutaminyl-L-lysyl-D-alanyl-D-alanine in the cytosol. glutamine synthetase (uaaAgld) (EC 6.3.1.2), encoded by HMPREF0837_RS03855. MetaNetX MNXR83019.
- Glycerol 3-phosphate + fa6coa,Iso-C16:0 CoA Isohexadecanoyl-CoA <=> 1-hexadecanoyl-sn-glycerol 3-phosphate + CoA in the cytosol. Hexadecanoyl(palmitoyl)-glycerol-3-phosphate O-acyltransferase, encoded by HMPREF0837_RS07860 and HMPREF0837_RS01655. MetaNetX MNXR80496.
- 1,2-Diisoheptadecanoyl-sn-glycerol + UDPglucose <=> H+ + Monoglucosyl-1,2 diisoheptadecanoylglycerol + UDP in the cytosol. isoheptadecanoyl-UDP-glucosyltransferase (monoglucosyl), no gene assigned. MetaNetX MNXR80528.
- Monoglucosyl-1,2 diisoheptadecanoylglycerol + UDPglucose <=> Diglucosyl-1,2 diisoheptadecanoylglycerol + H+ + UDP in the cytosol. isoheptadecanoyl-UDP-glucosyltransferase (diglucosyl), no gene assigned. MetaNetX MNXR80519.
- 24 CDPglycerol + Diglucosyl-1,2 diisoheptadecanoylglycerol <=> 24 CMP + 24 H+ + Isoheptadecanoyllipoteichoic acid (n=24), linked, unsubstituted in the cytosol. isoheptadecanoyl-lipoteichoic acid synthesis (n=24), linked, unsubstituted (EC 2.7.8.12), no gene assigned. MetaNetX MNXR28749.
- Isoheptadecanoyllipoteichoic acid (n=24), linked, unsubstituted + 24 UDPglucose <=> 24 H+ + Isoheptadecanoyllipoteichoic acid (n=24), linked, glucose substituted + 24 UDP in the cytosol. Isoheptadecanoyl-lipoteichoic acid synthesis n=24 linked glucose substituted, no gene assigned. MetaNetX MNXR80537.
- 24 D-alanine + 24 ATP + Isoheptadecanoyllipoteichoic acid (n=24), linked, unsubstituted => 24 AMP + 24 H2O + Isoheptadecanoyllipoteichoic acid (n=24), linked, D-alanine substituted + 24 Diphosphate in the cytosol. Isoheptadecanoyl-lipoteichoic acid synthesis n=24 unlinked D-alanine substituted, no gene assigned. MetaNetX MNXR28776.
- Isoheptadecanoyllipoteichoic acid (n=24), linked, unsubstituted + 24 UDP-N-acetyl-alpha-D-glucosamine(2-) <=> 24 H+ + Isoheptadecanoyllipoteichoic acid (n=24), linked, N-acetyl-D-glucosamine + 24 UDP in the cytosol. isoheptadecanoyl-lipoteichoic acid synthesis (n=24), linked, N-acetylglucosamine substituted (EC 2.7.8.-), no gene assigned. MetaNetX MNXR67457.
- D-Glucosamine 1-phosphate <=> D-Glucosamine 6-phosphate in the cytosol. phosphoglucosamine mutase (EC 5.4.2.10), encoded by 525381.4.1782_3.peg. MetaNetX MNXR4183.
- Glycerol 3-phosphate + Stearoyl-CoA (n-C18:0CoA) => 1-octadecanoyl-sn-glycerol 3-phosphate + CoA in the cytosol. Stearoyl-glycerol-3-phosphate O-acyltransferase, encoded by HMPREF0837_RS07860 and HMPREF0837_RS01655. MetaNetX MNXR92341.
- 1,2-Diacyl-sn-glycerol (dioctadecanoyl, n-C18:0) + UDPglucose => H+ + Monoglucosyl-1,2 distearoylglycerol + UDP in the cytosol. Stearoyl-UDP-glucosyltransferase monoglucosyl, no gene assigned. MetaNetX MNXR94335.
- Monoglucosyl-1,2 distearoylglycerol + UDPglucose => Diglucosyl-1,2 distearoylglycerol + H+ + UDP in the cytosol. Stearoyl-UDP-glucosyltransferase diglucosyl, no gene assigned. MetaNetX MNXR80518.
- 24 CDPglycerol + Diglucosyl-1,2 distearoylglycerol <=> 24 CMP + 24 H+ + Stearoyllipoteichoic acid (n=24), linked, unsubstituted in the cytosol. stearoyl-lipoteichoic acid synthesis (n=24), linked, unsubstituted (EC 2.7.8.12), no gene assigned. MetaNetX MNXR28748.
- Stearoyllipoteichoic acid (n=24), linked, unsubstituted + 24 UDPglucose <=> 24 H+ + Stearoyllipoteichoic acid (n=24), linked, glucose substituted + 24 UDP in the cytosol. Stearoyl-lipoteichoic acsd synthesis n=24 linked glucose substituted, no gene assigned. MetaNetX MNXR80536.
- 24 D-alanine + 24 ATP + Stearoyllipoteichoic acid (n=24), linked, unsubstituted => 24 AMP + 24 H2O + 24 Diphosphate + Stearoyllipoteichoic acid (n=24), linked, D-alanine substituted in the cytosol. Stearoyl-lipoteichoic acid synthesis n=24 unlinked D-alanine substituted, no gene assigned. MetaNetX MNXR28775.
- Stearoyllipoteichoic acid (n=24), linked, unsubstituted + 24 UDP-N-acetyl-alpha-D-glucosamine(2-) <=> 24 H+ + Stearoyllipoteichoic acid (n=24), linked, N-acetyl-D-glucosamine + 24 UDP in the cytosol. stearoyl-lipoteichoic acid synthesis (n=24), linked, N-acetylglucosamine substituted (EC 2.7.8.-), no gene assigned. MetaNetX MNXR67456.
- Glycerol 3-phosphate + Tetradecanoyl-CoA (n-C14:0CoA) <=> 1-tetradecanoyl-sn-glycerol 3-phosphate + CoA in the cytosol. Tetradecanoyl-CoA(myristoyl)-glycerol-3-phosphate O-acyltransferase, encoded by HMPREF0837_RS07860 and HMPREF0837_RS01655. MetaNetX MNXR28660.
- dTDP-4-dehydro-6-deoxy-alpha-D-glucose(2-) => dTDP-4-dehydro-6-deoxy-L-mannose(2-) in the cytosol. DTDP-4-Dehydrorhamnose 3, 5-Epimerase (EC 5.1.3.13), encoded by HMPREF0837_RS03215. MetaNetX MNXR74752.
- 24 CDPglycerol + Diglucosyl-1,2 dianteisoheptadecanoylglycerol <=> Anteisoheptadecanoyllipoteichoic acid (n=24), linked, unsubstituted + 24 CMP + 24 H+ in the cytosol. anteisoheptadecanoyl-lipoteichoic acid synthesis (n=24), linked, unsubstituted (EC 2.7.8.12), no gene assigned. MetaNetX MNXR28750.
- Anteisoheptadecanoyllipoteichoic acid (n=24), linked, unsubstituted + 24 UDPglucose <=> Anteisoheptadecanoyllipoteichoic acid (n=24), linked, glucose substituted + 24 H+ + 24 UDP in the cytosol. Anteisoheptadecanoyl-lipoteichoic acid synthesis n=24 linked glucose substituted, no gene assigned. MetaNetX MNXR80538.
- Anteisoheptadecanoyllipoteichoic acid (n=24), linked, unsubstituted + 24 D-alanine + 24 ATP => Anteisoheptadecanoyllipoteichoic acid (n=24), linked, D-alanine substituted + 24 AMP + 24 H2O + 24 Diphosphate in the cytosol. Anteisoheptadecanoyl-lipoteichoic acid synthesis n=24 unlinked D-alanine substituted, no gene assigned. MetaNetX MNXR28777.
- Anteisoheptadecanoyllipoteichoic acid (n=24), linked, unsubstituted + 24 UDP-N-acetyl-alpha-D-glucosamine(2-) <=> Anteisoheptadecanoyllipoteichoic acid (n=24), linked, N-acetyl-D-glucosamine + 24 H+ + 24 UDP in the cytosol. anteisoheptadecanoyl-lipoteichoic acid synthesis (n=24), linked, N-acetylglucosamine substituted (EC 2.7.8.-), no gene assigned. MetaNetX MNXR67458.
- H+ + NADPH + UDP-N-acetyl-3-O-(1-carboxyvinyl)-D-glucosamine => NADP+ + UDP-N-acetylmuramate in the cytosol. UDP-N-acetylenolpyruvoylglucosamine reductase (EC 1.1.1.158), encoded by HMPREF0837_RS05550. MetaNetX MNXR55988.
- L-alanine + ATP + UDP-N-acetylmuramate => ADP + H+ + phosphate + UDP-N-acetylmuramoyl-L-alanine in the cytosol. UDP-N-acetylmuramoyl-L-alanine synthetase (EC 6.3.2.8), encoded by HMPREF0837_RS08390. MetaNetX MNXR55986.
- ATP + D-Glutamate + UDP-N-acetylmuramoyl-L-alanine => ADP + H+ + phosphate + UDP-N-acetylmuramoyl-L-alanyl-D-glutamate in the cytosol. UDP-N-acetylmuramoyl-L-alanyl-D-glutamate synthetase (EC 6.3.2.9), encoded by HMPREF0837_RS04705. MetaNetX MNXR5205.
- meso-2,6-Diaminoheptanedioate + ATP + UDP-N-acetylmuramoyl-L-alanyl-D-glutamate => ADP + H+ + phosphate + UDP-N-acetylmuramoyl-L-alanyl-D-gamma-glutamyl-meso-2,6-diaminopimelate in the cytosol. UDP-N-acetylmuramoyl-L-alanyl-D-glutamyl-meso-2,6-diaminopimelate synthetase (EC 6.3.2.13), no gene assigned. MetaNetX MNXR5186.
- D-Alanyl-D-alanine + ATP + UDP-N-acetylmuramoyl-L-alanyl-D-gamma-glutamyl-meso-2,6-diaminopimelate => ADP + H+ + phosphate + UDP-N-acetylmuramoyl-L-alanyl-D-glutamyl-meso-2,6-diaminopimeloyl-D-alanyl-D-alanine in the cytosol. UDP-N-acetylmuramoyl-L-alanyl-D-glutamyl-meso-2,6-diaminopimeloyl-D-alanyl-D-alanine synthetase (EC 6.3.2.15), no gene assigned. MetaNetX MNXR5251.
- Farnesyl diphosphate + 8 Isopentenyl diphosphate => 8 Diphosphate + Undecaprenyl diphosphate in the cytosol. Undecaprenyl diphosphate synthase (EC 2.5.1.31), encoded by HMPREF0837_RS02820. MetaNetX MNXR55990.
- 2-Octaprenyl-6-methoxy-1,4-benzoquinone + S-Adenosyl-L-methionine => 2-Octaprenyl-3-methyl-6-methoxy-1,4-benzoquinone + S-Adenosyl-L-homocysteine + H+ in the cytosol. URFGTT (EC 2.1.1.-), no gene assigned. MetaNetX MNXR56039.